Reactions with no subsystem in an organism or community that the file does not name
Subsystem of GintestinalisAssemblageEP15 (maureencarey/paradigm), a genome-scale metabolic model of an organism or community that the file does not name. It holds 78 reactions and 32 genes.

1. Glutaredoxin reductase, EC 1.8.4.2
   Glutaredoxin (oxidized) + 2 Reduced glutathione → Glutaredoxin (reduced) + Oxidized glutathione  (cytosol)
   Genes: GLP15_1557-t26_1-p1

2. Ceramide 1 hydroxylase  24C
   Ceramide 1 Sphinganinen C240 + H+ + NADPH + O2 → Ceramide 2 Phytosphingosinen C240 + H2O + NADP+  (cytosol)
   Genes: GLP15_3250-t26_1-p1

3. F4H2O
   2 Coenzyme ferredoxin 420-2 (reduced) + O2 → 2 Coenzyme ferredoxin 420-2 (oxidized) + 2 H2O  (cytosol)
   Genes: GLP15_4022-t26_1-p1

4. NADH oxidase, EC 1.6.3.1, 1.6.3.3
   H+ + NADH + O2 → Hydrogen peroxide + NAD+  (cytosol)
   Genes: GLP15_3692-t26_1-p1 and GLP15_3692-t26_1-p1

5. Flavodoxin reductase (NADPH), EC 1.19.1.1
   Flavodoxin (oxidized) - obsolete + H+ + NADPH → Flavodoxin (reduced) - obsolete + NADP+  (cytosol)
   Genes: GLP15_2699-t26_1-p1

6. Phosphatidylglycerol synthase (Saureus)
   0.02 CDPdiacylglycerol (Saureus) + Glycerol 3-phosphate → CMP + H+ + 0.02 Phosphatidylglycerophosphate (Saureus)  (cytosol)
   Genes: GLP15_1650-t26_1-p1

7. Ceramide 1 hydroxylase  26C
   Ceramide 1 Sphinganinen C260 + H+ + NADPH + O2 → Ceramide 2 Phytosphingosinen C260 + H2O + NADP+  (cytosol)
   Genes: GLP15_3250-t26_1-p1

8. 3-oxoacyl-[acyl-carrier-protein] reductase ((11Z)-n-C18:1)
   3-oxo-cis-vacc-11-enoyl-[acyl-carrier protein] + NADPH → (R)-3-hydroxy-cis-vacc-11-enoyl-[acyl-carrier protein] + NADP+  (cytosol)
   Genes: GLP15_536-t26_1-p1

9. 3-oxoacyl-[acyl-carrier-protein] synthase (n-C12:0)
   Decanoyl-ACP (n-C10:0ACP) + Malonyl-[acyl-carrier protein] → 3-Oxododecanoyl-[acyl-carrier protein] + Acyl carrier protein + CO2  (cytosol)
   Genes: GLP15_536-t26_1-p1

10. Long-chain-fatty-acid-[acyl-carrier-protein] ligase (18:1(11Z))
   Acyl carrier protein + ATP + Octadecenoate (n-C18:1) → AMP + H+ + Cis-octadec-11-enoyl-[acyl-carrier protein] (n-C18:1) + Diphosphate  (cytosol)
   Genes: GLP15_2964-t26_1-p1

11. Long-chain-fatty-acid-[acyl-carrier-protein] ligase (18:0)
   Acyl carrier protein + ATP + Octadecanoate (n-C18:0) → AMP + H+ + Octadecanoyl-ACP (n-C18:0ACP) + Diphosphate  (cytosol)
   Genes: GLP15_2964-t26_1-p1

12. Long-chain-fatty-acid-[acyl-carrier-protein] ligase (18:1(9Z))
   Acyl carrier protein + ATP + Octadecenoate (18:1(9Z)) → AMP + H+ + Cis-octadec-9-enoyl-[acyl-carrier protein] ((9Z)-n-C18:1) + Diphosphate  (cytosol)
   Genes: GLP15_2964-t26_1-p1

13. Long-chain-fatty-acid-[acyl-carrier-protein] ligase (14:0)
   Acyl carrier protein + ATP + Tetradecanoate (n-C14:0) → AMP + H+ + Myristoyl-ACP (n-C14:0ACP) + Diphosphate  (cytosol)
   Genes: GLP15_2964-t26_1-p1

14. 3-oxoacyl-[acyl-carrier-protein] synthase (n-C16:0)
   Malonyl-[acyl-carrier protein] + Myristoyl-ACP (n-C14:0ACP) → 3-Oxohexadecanoyl-[acyl-carrier protein] + Acyl carrier protein + CO2  (cytosol)
   Genes: GLP15_536-t26_1-p1

15. Long-chain-fatty-acid-[acyl-carrier-protein] ligase (16:0)
   Acyl carrier protein + ATP + Hexadecanoate (n-C16:0) → AMP + H+ + Palmitoyl-ACP (n-C16:0ACP) + Diphosphate  (cytosol)
   Genes: GLP15_2964-t26_1-p1

16. 3-oxoacyl-[acyl-carrier-protein] synthase (n-C18:0)
   Malonyl-[acyl-carrier protein] + Palmitoyl-ACP (n-C16:0ACP) → 3-Oxooctadecanoyl-[acyl-carrier protein] + Acyl carrier protein + CO2  (cytosol)
   Genes: GLP15_536-t26_1-p1

17. Long-chain-fatty-acid-[acyl-carrier-protein] ligase (16:1(9Z))
   Acyl carrier protein + ATP + Hexadecenoate (n-C16:1) → AMP + H+ + Cis-hexadec-9-enoyl-[acyl-carrier protein] (n-C16:1) + Diphosphate  (cytosol)
   Genes: GLP15_2964-t26_1-p1

18. Deoxyhypusine synthase  cytosolicmitochondrial
   H2O + Ubiquinone 6 + Spermidine → 1 3 Diaminopropane + 4-Aminobutanal + Ubiquinol 6  (cytosol)
   Genes: GLP15_78-t26_1-p1

19. ATP:GDP phosphotransferase, mitochondria
   ATP + GDP + H+ → ADP + GTP  (cytosol)
   Genes: GLP15_3105-t26_1-p1

20. Butanoyl-CoA:acetyl-CoA C-butanoyltransferase
   3-Oxohexanoyl-CoA + CoA → Acetyl-CoA + Butanoyl-CoA  (cytosol)
   Genes: GLP15_1917-t26_1-p1

21. Acetyl-CoA:glycine C-acetyltransferase
   Acetyl-CoA + Glycine → L-2-Amino-3-oxobutanoate + CoA + H+  (cytosol)
   Genes: GLP15_2116-t26_1-p1

22. Phosphatidylserine decarboxylase  yeast specific  vacuolar
   H+ + 0.01 Phosphatidylserine yeast specific → CO2 + 0.01 Phosphatidylethanolamine yeast specific  (cytosol)
   Genes: GLP15_5211-t26_1-p1

23. D-Glucitol:NADP+ 1-oxidoreductase
   NADP+ + D-Sorbitol → Alpha-D-glucose + H+ + NADPH  (cytosol)
   Genes: GLP15_1649-t26_1-p1

24. Alcohol dehydrogenase (ethanol, NADP), chloroplast
   Acetaldehyde + H+ + NADPH → Ethanol + NADP+  (cytosol)
   Genes: GLP15_1649-t26_1-p1

25. Phosphatidylserine decarboxylase  yeast specific  Golgi
   H+ + 0.01 Phosphatidylserine yeast specific → CO2 + 0.01 Phosphatidylethanolamine yeast specific  (cytosol)
   Genes: GLP15_5211-t26_1-p1

26. L-Lactate dehydrogenase (ferricytochrome)
   2 Ferricytochrome c + L-Lactate → 2 Ferrocytochrome c C42H53FeN8O6S2 + 2 H+ + Pyruvate  (cytosol)
   Genes: GLP15_3319-t26_1-p1

27. Pyruvate synthase
   CoA + 2 Oxidized ferredoxin + 3 H+ + Pyruvate → Acetyl-CoA + CO2 + 2 Reduced ferredoxin  (cytosol)
   Genes: GLP15_480-t26_1-p1

28. Malate dehydrogenase (NADP+)
   H+ + NADPH + Oxaloacetate → L-Malate + NADP+  (cytosol)
   Genes: GLP15_4231-t26_1-p1

29. Phosphatidylserine decarboxylase  yeast specific  mitochondrial
   H+ + 0.01 Phosphatidylserine yeast specific → CO2 + 0.01 Phosphatidylethanolamine yeast specific  (cytosol)
   Genes: GLP15_5211-t26_1-p1

30. Alpha-1,2-mannosyltransferase (doldpglcnacglcnacman(man(manman)manman)manmanman)
   PP-Dol(-a1)GlcNAc(4-b1)GlcNAc(4-b1)Man[(6-a1)Man[(6-a1)Man](3-a1)Man(2-a1)Man](3-a1)Man(2-a1)Man(2-a1)Man + Dolichyl phosphate D mannose → PP-Dol(-a1)GlcNAc(4-b1)GlcNAc(4-b1)Man[(6-a1)Man[(6-a1)Man(2-a1)Man](3-a1)Man(2-a1)Man](3-a1)Man(2-a1)Man(2-a1)Man + Dolichol phosphate C15H27O4P + H+  (cytosol)
   Genes: GLP15_2538-t26_1-p1

31. Alpha-1,2-mannosyltransferase (doldpglcnacglcnacman(manmanman)manmanman)
   PP-Dol(-a1)GlcNAc(4-b1)GlcNAc(4-b1)Man[(6-a1)Man(3-a1)Man](3-a1)Man(2-a1)Man(2-a1)Man + Dolichyl phosphate D mannose → PP-Dol(-a1)GlcNAc(4-b1)GlcNAc(4-b1)Man[(6-a1)Man(3-a1)Man(2-a1)Man](3-a1)Man(2-a1)Man(2-a1)Man + Dolichol phosphate C15H27O4P + H+  (cytosol)
   Genes: GLP15_2538-t26_1-p1

32. 3-oxoacyl-[acyl-carrier-protein] synthase (n-C14:0)
   Dodecanoyl-ACP (n-C12:0ACP) + Malonyl-[acyl-carrier protein] → 3-Oxotetradecanoyl-[acyl-carrier protein] + Acyl carrier protein + CO2  (cytosol)
   Genes: GLP15_536-t26_1-p1

33. Transketolase 2
   D-Erythrose 4-phosphate + D-Xylulose 5-phosphate → Beta-D-Fructose 6-phosphate + Glyceraldehyde 3-phosphate  (cytosol)
   Genes: GLP15_973-t26_1-p1

34. Phosphofructokinase
   ATP + Beta-D-Fructose 6-phosphate → ADP + Beta-D-Fructose 1,6-bisphosphate + H+  (cytosol)
   Genes: GLP15_5089-t26_1-p1

35. Phosphoethanolamine lipid IVa transport via vector periplasm to extracellular
   Periplasmic lipid A binding protein + 1' Phosphoethanolamin lipidIVa → 1' Phosphoethanolamin lipidIVa  (extracellular space)
   Genes: GLP15_2369-t26_1-p1 or GLP15_3377-t26_1-p1

36. Phosphoglycerate kinase, chloroplast
   3-Phospho-D-glyceroyl phosphate + ADP → 3-Phospho-D-glycerate + ATP  (cytosol)
   Genes: GLP15_1654-t26_1-p1

37. Phosphoglycerate mutase, flagellar
   3-Phospho-D-glycerate → D-Glycerate 2-phosphate  (cytosol)
   Genes: GLP15_1426-t26_1-p1

38. Phosphoglycerate mutase, mitochondria
   3-Phospho-D-glycerate → D-Glycerate 2-phosphate  (cytosol)
   Genes: GLP15_1426-t26_1-p1

39. Beta-ketoacyl-ACP synthase
   Acetyl-ACP + Malonyl-[acyl-carrier protein] → Acyl carrier protein + Acetoacetyl-ACP + CO2  (cytosol)
   Genes: GLP15_536-t26_1-p1

40. 3-oxoacyl-[acyl-carrier-protein] reductase (n-C4:0)
   Acetoacetyl-ACP + H+ + NADPH → (R)-3-Hydroxybutanoyl-[acyl-carrier protein] + NADP+  (cytosol)
   Genes: GLP15_536-t26_1-p1

41. Alpha-1,6-mannosyltransferase (doldpglcnacglcnacman(man)man)
   PP-Dol(-a1)GlcNAc(4-b1)GlcNAc(4-b1)Man(3-a1)Man + GDP-D-mannose → PP-Dol(-a1)GlcNAc(4-b1)GlcNAc(4-b1)Man[(6-a1)Man](3-a1)Man + GDP + H+  (cytosol)
   Genes: GLP15_2538-t26_1-p1

42. Alpha-1,2-mannosyltransferase (doldpglcnacglcnacman(man)manman)
   PP-Dol(-a1)GlcNAc(4-b1)GlcNAc(4-b1)Man[(6-a1)Man](3-a1)Man + GDP-D-mannose → PP-Dol(-a1)GlcNAc(4-b1)GlcNAc(4-b1)Man[(6-a1)Man](3-a1)Man(2-a1)Man + GDP + H+  (cytosol)
   Genes: GLP15_2538-t26_1-p1

43. Alpha-1,2-mannosyltransferase (doldpglcnacglcnacman(man)manmanman)
   PP-Dol(-a1)GlcNAc(4-b1)GlcNAc(4-b1)Man[(6-a1)Man](3-a1)Man(2-a1)Man + GDP-D-mannose → PP-Dol(-a1)GlcNAc(4-b1)GlcNAc(4-b1)Man[(6-a1)Man](3-a1)Man(2-a1)Man(2-a1)Man + GDP + H+  (cytosol)
   Genes: GLP15_2538-t26_1-p1

44. Starch synthase (300 glc units) (chloroplast)
   300 ADPglucose + H2O → 300 ADP + 300 H+ + Starch n=300 repeat units (80 repeat units amylose, 220 repeat units amylopectin, corresponds to maize starch)  (cytosol)
   Genes: GLP15_3190-t26_1-p1

45. Degradation of starch300 by phosphorylase, amylase, dextrinase, maltase (chloroplast), 1:5 glc-A:g1p (dark-dep rxn)
   49 H2O + 250 Phosphate + Starch n=300 repeat units (80 repeat units amylose, 220 repeat units amylopectin, corresponds to maize starch) → 50 Alpha-D-glucose + 250 D-Glucose 1-phosphate  (cytosol)
   Genes: GLP15_2458-t26_1-p1

46. Degradation of starch300 by phosphorylase, amylase, dextrinase, maltase (chloroplast), 1:5 glc-B:g1p (dark-dep rxn)
   49 H2O + 250 Phosphate + Starch n=300 repeat units (80 repeat units amylose, 220 repeat units amylopectin, corresponds to maize starch) → 250 D-Glucose 1-phosphate + 50 D-Glucose  (cytosol)
   Genes: GLP15_2458-t26_1-p1

47. Degradation of starch300 by phosphorylase, amylase, dextrinase, maltase (chloroplast), 1:3 glc-A:g1p (light-dep rxn)
   74 H2O + 225 Phosphate + Starch n=300 repeat units (80 repeat units amylose, 220 repeat units amylopectin, corresponds to maize starch) → 75 Alpha-D-glucose + 225 D-Glucose 1-phosphate  (cytosol)
   Genes: GLP15_2458-t26_1-p1

48. Degradation of starch300 by phosphorylase, amylase, dextrinase, maltase (chloroplast), 1:3 glc-B:g1p (light-dep rxn)
   74 H2O + 225 Phosphate + Starch n=300 repeat units (80 repeat units amylose, 220 repeat units amylopectin, corresponds to maize starch) → 225 D-Glucose 1-phosphate + 75 D-Glucose  (cytosol)
   Genes: GLP15_2458-t26_1-p1

49. ATP:dGDP phosphotransferase, mitochondria
   ATP + DGDP + H+ → ADP + DGTP  (cytosol)
   Genes: GLP15_3105-t26_1-p1

50. Chlorophyllide a transport via ABC system, thylakoid lumen
   ATP + H2O → ADP + Chlorophyllide a + H+ + Phosphate  (cytosol)
   Genes: GLP15_1629-t26_1-p1

51. Chlorophyllide a transport via ABC system, thylakoid lumen
   ATP + Chlorophyllide a + H2O → ADP + H+ + Phosphate  (cytosol)
   Genes: GLP15_1629-t26_1-p1

52. 3-oxoacyl-[acyl-carrier-protein] synthase (n-C10:0)
   Malonyl-[acyl-carrier protein] + Octanoyl-ACP (n-C8:0ACP) → 3-Oxodecanoyl-[acyl-carrier protein] + Acyl carrier protein + CO2  (cytosol)
   Genes: GLP15_536-t26_1-p1

53. L-lactate dehydrogenase (cytochrome)
   2 Ferricytochrome c + L-Lactate → 2 Ferrocytochrome c C42H53FeN8O6S2 + 2 H+ + Pyruvate  (cytosol)
   Genes: GLP15_3319-t26_1-p1

54. 3-oxoacyl-[acyl-carrier-protein] synthase (n-C6:0)
   Butyryl-ACP (n-C4:0ACP) + Malonyl-[acyl-carrier protein] → 3-Oxohexanoyl-[acyl-carrier protein] + Acyl carrier protein + CO2  (cytosol)
   Genes: GLP15_536-t26_1-p1

55. 3-oxoacyl-[acyl-carrier-protein] synthase (n-C8:0)
   Hexanoyl-ACP (n-C6:0ACP) + Malonyl-[acyl-carrier protein] → 3-Oxooctanoyl-[acyl-carrier protein] + Acyl carrier protein + CO2  (cytosol)
   Genes: GLP15_536-t26_1-p1

56. Butanal:NAD+ oxidoreductase (CoA-acylating), chloroplast
   Butanal + CoA + NAD+ → Butanoyl-CoA + H+ + NADH  (cytosol)
   Genes: GLP15_4141-t26_1-p1

57. OHPHM6n
   2-Octaprenyl-6-hydroxyphenol (5 repeating units) + S-Adenosyl-L-methionine → 2-Octaprenyl-6-methoxyphenol (5 repeating units) + S-Adenosyl-L-homocysteine + H+  (cytosol)
   Genes: GLP15_1169-t26_1-p1

58. Dolichyl-diphosphooligosaccharide-protein glycotransferase
   Asn X Ser FSLASH Thr l + PP-Dol(-a1)GlcNAc(4-b1)GlcNAc(4-b1)Man[(6-a1)Man[(6-a1)Man(2-a1)Man](3-a1)Man(2-a1)Man](3-a1)Man(2-a1)Man(2-a1)Man(3-a1)Glc(3-a1)Glc(2-a1)Glc → Asn(-b1)GlcNAc(4-b1)GlcNAc(4-b1)Man[(6-a1)Man[(6-a1)Man(2-a1)Man](3-a1)Man(2-a1)Man](3-a1)Man(2-a1)Man(2-a1)Man(3-a1)Glc(3-a1)Glc(2-a1)Glc + Dolichyl diphosphate + 3 H+  (cytosol)
   Genes: GLP15_1743-t26_1-p1

59. 3 Nitrotyramine oxygen oxidoreductase deaminating  flavin containing   periplasm
   3 Nitrotyramine + H2O + O2 → 4 Hydroxy 3 Nitro Phenylacetaldehyde + Hydrogen peroxide + Ammonium  (extracellular space)
   Genes: GLP15_165-t26_1-p1

60. protein aggregate reaction for biomass
   0.1364 L-Alanyl-tRNA(Ala) + 0.1349 L-Arginyl-tRNA(Arg) + 0.6245 L-Asparaginyl-tRNA(Asn) + 0.2994 L-Aspartyl-tRNA(Asp) + 0.0674 L-Cysteinyl-tRNA(Cys) + 0.1 N Formylmethionyl tRNA + 0.1353 L-Glutaminyl-tRNA(Gln) + 0.3505 L-Glutamyl-tRNA(Glu) + 0.1827 Glycyl-tRNA(Gly) + 0.1063 L-Histidyl-tRNA(His) + 0.3566 L-Isoleucyl-tRNA(Ile) + 0.3405 L-Leucyl-tRNA(Leu) + 0.5124 L-Lysine-tRNA (Lys) + 0.1019 L-Methionyl-tRNA (Met) + 0.1823 L-Phenylalanyl-tRNA(Phe) + 0.1085 L-Prolyl-tRNA(Pro) + 0.3055 L-Seryl-tRNA(Ser) + 0.2045 L-Threonyl-tRNA(Thr) + 0.02095 L-Tryptophanyl-tRNA(Trp) + 0.1379 L-Tyrosyl-tRNA(Tyr) + 0.203 L-Valyl-tRNA(Val) → protein  (cytosol)

61. dgl_prod7
   1 2 Diacyl sn glycerol dioctadecanoyl n C180 → diacyl - phosphatidylglycerol (total)  (cytosol)

62. lipid aggregate reaction for biomass
   0.2 acyl - phosphatidylglycerol (total) + 4 diacyl - phosphatidylglycerol (total) + 35 Phosphatidylcholine (total) + 18 Phosphatidylethanolamine (total) + 1.5 Phosphatidylglycerol (total) + 4.25 Phosphatidylinositol (total) + 0.519 holesterol + 14 Sphingomyelin (generic) + 1.5 triacylglycerols (total) → lipid  (cytosol)

63. dgl_prod2
   1 2 Diacyl sn glycerol didodecanoyl n C120 → diacyl - phosphatidylglycerol (total)  (cytosol)

64. dgl_prod5
   1 2 Diacyl sn glycerol dihexadecanoyl n C160 → diacyl - phosphatidylglycerol (total)  (cytosol)

65. dgl_prod8
   1 2 Diacyl sn glycerol dioctadec 11 enoyl n C181 → diacyl - phosphatidylglycerol (total)  (cytosol)

66. dgl_prod1
   diacylglycerols (total) → diacyl - phosphatidylglycerol (total)  (cytosol)

67. dgl_prod3
   1 2 Diacyl sn glycerol ditetradecanoyl n C140 → diacyl - phosphatidylglycerol (total)  (cytosol)

68. dgl_prod6
   1 2 Diacyl sn glycerol dihexadec 9 enoyl n C161 → diacyl - phosphatidylglycerol (total)  (cytosol)

69. dgl_prod4
   1 2 Diacyl sn glycerol ditetradec 7 enoyl n C141 → diacyl - phosphatidylglycerol (total)  (cytosol)

70. lipid6
   Rtotal c ⇌ Decanoate (n-C10:0) + Dodecanoate (n-C12:0) + Hexadecanoate (n-C16:0) + Hexadecenoate (n-C16:1) + Hexanoate (n-C6:0) + Octadecanoate (n-C18:0) + Octadecenoate (n-C18:1) + Octanoate (n-C8:0) + Tetradecanoate (n-C14:0) + Tetradecenoate (n-C14:1)  (extracellular space)

71. lipid1
   Rtotal c ⇌ Decanoate (n-C10:0) + Dodecanoate (n-C12:0) + Hexadecanoate (n-C16:0) + Hexadecenoate (n-C16:1) + Hexanoate (n-C6:0) + Octadecanoate (n-C18:0) + Octadecenoate (n-C18:1) + Octanoate (n-C8:0) + Tetradecanoate (n-C14:0) + Tetradecenoate (n-C14:1)  (cytosol)

72. Aspartate aminotransferase, glutamate forming
   3-Sulfino-L-alanine + 2-Oxoglutarate → 3-Sulfinopyruvate + L-Glutamate  (cytosol)
   Genes: GLP15_2904-t26_1-p1

73. Aspartate aminotransferase, cysteine forming
   L-Glutamate + Mercaptopyruvate → 2-Oxoglutarate + L-Cysteine  (cytosol)
   Genes: GLP15_2904-t26_1-p1

74. Aspartate aminotransferase, glutamate forming, mitochondria
   3-Sulfino-L-alanine + 2-Oxoglutarate → 3-Sulfinopyruvate + L-Glutamate  (cytosol)
   Genes: GLP15_2904-t26_1-p1

75. Aspartate aminotransferase, cysteine forming, mitochondria
   L-Glutamate + Mercaptopyruvate → 2-Oxoglutarate + L-Cysteine  (cytosol)
   Genes: GLP15_2904-t26_1-p1

76. generic_biomass
   0.1364 L-Alanine + 0.1349 L-Arginine + 0.6245 L-Asparagine + 0.2994 L-Aspartate + 60.01 ATP + 0.0674 L-Cysteine + 0.1353 L-Glutamine + 0.3505 L-Glutamate + 0.1827 Glycine + 0.1063 L-Histidine + 0.3566 L-Isoleucine + 0.3405 L-Leucine + 0.5124 L-Lysine + 0.1019 L-Methionine + 0.1823 L-Phenylalanine + 0.1085 L-Proline + 0.3055 L-Serine + 0.2045 L-Threonine + 0.02095 L-Tryptophan + 0.1379 L-Tyrosine + 0.203 L-Valine → 59.81 ADP + biomass + 59.81 H+ + 59.806 Phosphate  (cytosol)

77. Cysteine lyase (nadph)
   L-Cysteine + H+ + NADPH → L-Alanine + Hydrogen sulfide + NADP+  (cytosol)

78. L-Phenylalanine:2-oxoglutarate aminotransferase, chloroplast
   L-Glutamate + Phenylpyruvate → 2-Oxoglutarate + L-Phenylalanine  (cytosol)
   Genes: GLP15_2904-t26_1-p1

Genes: GLP15_1557-t26_1-p1, GLP15_3250-t26_1-p1, GLP15_4022-t26_1-p1, GLP15_3692-t26_1-p1, GLP15_2699-t26_1-p1, GLP15_1650-t26_1-p1, GLP15_536-t26_1-p1, GLP15_2116-t26_1-p1, GLP15_78-t26_1-p1, GLP15_3105-t26_1-p1, GLP15_2458-t26_1-p1, GLP15_2964-t26_1-p1, GLP15_1917-t26_1-p1, GLP15_5211-t26_1-p1, GLP15_1649-t26_1-p1, GLP15_3319-t26_1-p1, GLP15_4231-t26_1-p1, GLP15_2538-t26_1-p1, GLP15_973-t26_1-p1, GLP15_2369-t26_1-p1, GLP15_3377-t26_1-p1, GLP15_1426-t26_1-p1, GLP15_480-t26_1-p1, GLP15_1654-t26_1-p1, GLP15_3190-t26_1-p1, GLP15_2904-t26_1-p1, GLP15_1629-t26_1-p1, GLP15_5089-t26_1-p1, GLP15_4141-t26_1-p1, GLP15_1169-t26_1-p1, GLP15_1743-t26_1-p1, GLP15_165-t26_1-p1